One subsystem of Bacillota_E_sp_3 (MetabioinfomicsLab/Sanguineti_2025_code), a genome-scale metabolic model of an organism or community that the file does not name: 4 reactions and 2 genes.

- ATP + Nicotinamide ribonucleotide ⇌ NAD + PPi in the cytosol. ATP:nicotinamide-nucleotide adenylyltransferase (EC 2.7.7.18), encoded by mca_mca_bin_173119_contig_164287_2142_2741.
- ATP + Nicotinate ribonucleotide ⇌ PPi + Deamido-NAD in the cytosol. ATP:nicotinamide-nucleotide adenylyltransferase (EC 2.7.7.18), encoded by mca_mca_bin_173119_contig_164287_2142_2741.
- Phosphate + NAD + Glyceraldehyde3-phosphate ⇌ H+ + NADH + 1,3-Bisphospho-D-glycerate in the cytosol. D-Glyceraldehyde-3-phosphate:NAD+ oxidoreductase(phosphorylating) (EC 1.2.1.12), encoded by mca_mca_bin_173119_contig_106599_1041_2027.
- H+ + NADPH + 1,3-Bisphospho-D-glycerate → Phosphate + NADP + Glyceraldehyde3-phosphate in the cytosol. D-Glyceraldehyde-3-phosphate:NADP+ oxidoreductase(phosphorylating) (EC 1.2.1.13), encoded by mca_mca_bin_173119_contig_106599_1041_2027.

Genes: mca_mca_bin_173119_contig_164287_2142_2741, mca_mca_bin_173119_contig_106599_1041_2027

Subsystem: seed.pwy633